One subsystem of Gut microbiome atlas model msp_0259, a genome-scale metabolic model of Coprococcus comes (metagenomic species pangenome msp_0259): 11 reactions.
The model file names no subsystems; reactions are grouped by the subsystem or pathway that their identifiers have in BiGG, VMH, KEGG or MetaCyc, so a group may be only a fragment of its pathway.

1. GTP 7,8-8,9-dihydrolase, EC 3.5.4.16
   H2O + GTP → Formamidopyrimidine nucleoside triphosphate  (cytosol)

2. Formamidopyrimidine nucleoside triphosphate 7,8-8,9-dihydrolase, EC 3.5.4.16
   H2O + Formamidopyrimidine nucleoside triphosphate ⇌ Formate + H+ + 2,5-Diaminopyrimidine nucleoside triphosphate  (cytosol)

3. GTP 7,8-8,9-dihydrolase, EC 3.5.4.16, 6.-.-.-
   2,5-Diaminopyrimidine nucleoside triphosphate ⇌ 2,5-Diamino-6-(5'-triphosphoryl-3',4'-trihydroxy-2'-oxopentyl)- amino-4-oxopyrimidine  (cytosol)

4. 2-Amino-4-hydroxy-6-(erythro-1,2,3-trihydroxypropyl), EC 3.5.4.16
   2,5-Diamino-6-(5'-triphosphoryl-3',4'-trihydroxy-2'-oxopentyl)- amino-4-oxopyrimidine → H2O + 7,8-Dihydroneopterin 3'-triphosphate  (cytosol)

5. 2-Amino-4-hydroxy-6-(erythro-1,2,3-trihydroxypropyl), EC 4.2.3.12
   7,8-Dihydroneopterin 3'-triphosphate ⇌ H+ + Triphosphate + 6-Pyruvoyltetrahydropterin  (cytosol)

6. Tetrahydrofolate:L-glutamate gamma-ligase (ADP-forming), EC 6.3.2.17
   ATP + L-Glutamate + Tetrahydrofolate → ADP + Phosphate + H+ + THF-L-glutamate  (cytosol)

7. 2-Amino-4-hydroxy-6-(D-erythro-1,2,3-trihydroxypropyl)-7,8-, EC 4.1.2.25
   Dihydroneopterin ⇌ Glycolaldehyde + 6-hydroxymethyl dihydropterin  (cytosol)

8. 2-Amino-4-hydroxy-6-hydroxymethyl-7,8-dihydropteridine:4-, EC 2.5.1.15
   ABEE + 6-hydroxymethyl dihydropterin → H2O + Dihydropteroate  (cytosol)

9. 7,8-dihydropteroate:L-glutamate ligase (ADP-forming), EC 6.3.2.12, 6.3.2.17
   ATP + L-Glutamate + Dihydropteroate → ADP + Phosphate + H+ + Dihydrofolate  (cytosol)

10. ATP:2-amino-4-hydroxy-6-hydroxymethyl-7,8-dihydropteridine, EC 2.7.6.3
   ATP + 6-hydroxymethyl dihydropterin → AMP + 2-Amino-4-hydroxy-6-hydroxymethyl-7-8-dihydropteridinediphosphate  (cytosol)

11. 2-Amino-4-hydroxy-6-hydroxymethyl-7,8-dihydropteridine-, EC 2.5.1.15
   ABEE + 2-Amino-4-hydroxy-6-hydroxymethyl-7-8-dihydropteridinediphosphate → PPi + Dihydropteroate  (cytosol)

Subsystem: Folate biosynthesis